SR (SysBioChalmers/EnzymeConstrained_humanModels): Beta oxidation of di-unsaturated fatty acids (n-6) (peroxisomal)
Organism: Homo sapiens
18 reactions and 11 genes.

- linoleoyl-CoA + O2 -> H2O2 + trans,cis,cis-2,9,12-octadecatrienoyl-CoA in the peroxisome. HMR_3301 (EC 1.3.3.6), encoded by ACOX3 or ACOX1. PMID 8973539, 10407780, 11356167.
- H2O + trans,cis,cis-2,9,12-octadecatrienoyl-CoA -> (3S)-3-hydroxylinoleoyl-CoA in the peroxisome. HMR_3302 (EC 4.2.1.17), encoded by HADHA and EHHADH and ECI1 and ECI2. PMID 9920399, 10407780, 7923814, 9568246.
- (3S)-3-hydroxylinoleoyl-CoA + NAD+ -> 3-oxolinoleoyl-CoA + H+ + NADH in the peroxisome. HMR_3304 (EC 1.1.1.35, 1.1.1.211), encoded by ACAA1 and EHHADH and HSD17B4. PMID 7846063.
- 3-oxolinoleoyl-CoA + CoA -> acetyl-CoA + cis,cis-palmito-7,10-dienoyl-CoA in the peroxisome. HMR_3305 (EC 2.3.1.16), encoded by ACAA1 and MYO5B. PMID 10407780, 9920399, 7923814, 9568246.
- cis,cis-palmito-7,10-dienoyl-CoA + O2 -> H2O2 + trans,cis,cis-2,7,10-hexadecatrienoyl-CoA in the peroxisome. HMR_3306 (EC 1.3.3.6), encoded by ACOX3 or ACOX1. PMID 8973539, 10407780, 11356167.
- H2O + trans,cis,cis-2,7,10-hexadecatrienoyl-CoA -> (3S)-3-hydroxy-cis,cis-palmito-7,10-dienoyl-CoA in the peroxisome. HMR_3307 (EC 4.2.1.17), encoded by HADHA and EHHADH and ECI1 and ECI2. PMID 9920399, 9568246, 7923814, 10407780, 7775433.
- (3S)-3-hydroxy-cis,cis-palmito-7,10-dienoyl-CoA + NAD+ -> 3-oxo-cis,cis-7,10-hexadecadienoyl-CoA + H+ + NADH in the peroxisome. HMR_3309 (EC 1.1.1.35, 1.1.1.211), encoded by ACAA1 and EHHADH and HSD17B4. PMID 10407780, 7775433.
- 3-oxo-cis,cis-7,10-hexadecadienoyl-CoA + CoA -> acetyl-CoA + cis,cis-myristo-5,8-dienoyl-CoA in the peroxisome. HMR_3310 (EC 2.3.1.16), encoded by ACAA1 and MYO5B. PMID 10407780, 9568246, 7923814, 9920399, 7775433.
- cis,cis-myristo-5,8-dienoyl-CoA + O2 -> H2O2 + trans-2-cis,cis-5,8-tetradecatrienoyl-CoA in the peroxisome. HMR_3311 (EC 1.3.3.6), encoded by ACOX3 or ACOX1. PMID 8973539, 10407780, 11356167.
- H2O + trans-2-cis,cis-5,8-tetradecatrienoyl-CoA -> 3(S)-hydroxy-(5Z,8Z)-tetradecadienoyl-CoA in the peroxisome. HMR_3312 (EC 4.2.1.17), encoded by HADHA and EHHADH and ECI1 and ECI2. PMID 9920399, 10407780, 7923814, 9568246.
- 3(S)-hydroxy-(5Z,8Z)-tetradecadienoyl-CoA + NAD+ -> 3-oxo-cis,cis-5,8-tetradecadienoyl-CoA + H+ + NADH in the peroxisome. HMR_3314 (EC 1.1.1.35, 1.1.1.211), encoded by ACAA1 and EHHADH and HSD17B4. PMID 11451959.
- 3-oxo-cis,cis-5,8-tetradecadienoyl-CoA + CoA -> acetyl-CoA + cis,cis-3,6-dodecadienoyl-CoA in the peroxisome. HMR_3315 (EC 2.3.1.16), encoded by ACAA1 and MYO5B. PMID 10407780, 9920399, 7923814, 9568246.
- cis,cis-3,6-dodecadienoyl-CoA -> trans,cis-lauro-2,6-dienoyl-CoA in the peroxisome. HMR_3316 (EC 5.3.3.8), encoded by HADHA and EHHADH and ECI1 and ECI2. PMID 10407780.
- H2O + trans,cis-lauro-2,6-dienoyl-CoA -> (3S)-3-hydroxydodec-cis-6-enoyl-CoA in the peroxisome. HMR_3317 (EC 4.2.1.17), encoded by HADHA and EHHADH and ECI1 and ECI2. PMID 9920399, 10407780, 7923814, 9568246.
- (3S)-3-hydroxydodec-cis-6-enoyl-CoA + NAD+ -> 3-oxolaur-6-cis-enoyl-CoA + H+ + NADH in the peroxisome. HMR_3319 (EC 1.1.1.35, 1.1.1.211), encoded by ACAA1 and EHHADH and HSD17B4.
- 4-cis-decenoyl-CoA -> 2-trans-4-cis-decadienoyl-CoA + 2 H+ in the peroxisome. Acyl Coenzyme A Oxidase (EC 1.3.3.6), encoded by ACOX3 or ACOX1. PMID 8973539, 10407780, 11356167.
- 2-trans-4-cis-decadienoyl-CoA + H+ + NADH -> NAD+ + trans-3-decenoyl-CoA in the peroxisome. 2, 4-Dienoyl Coenzyme A Reductase (NADPH) (EC 1.3.1.34), encoded by DECR1 or DECR2. PMID 7775433, 11356164.
- (2E)-decenoyl-CoA <-> trans-3-decenoyl-CoA in the peroxisome. HMR_3323 (EC 5.3.3.8), encoded by HADHA and EHHADH and ECI1 and ECI2.

Genes: ACOX3, ACOX1, HADHA, EHHADH, ECI1, ECI2, ACAA1, HSD17B4, MYO5B, DECR1, DECR2